Cardiolipin Biosynthesis CL(12:0/i-13:0/21:0/25:0) (SMP0193279)

Organism: Homo sapiens
Category: Metabolite Pathway / Metabolic

Summary
Cardiolipin (CL) is an important component of the inner mitochondrial membrane where it constitutes about 20% of the total lipid composition. It is essential for the optimal function of numerous enzymes that are involved in mitochondrial energy metabolism (Wikipedia). Cardiolipin biosynthesis occurs mainly in the mitochondria, but there also exists an alternative synthesis route for CDP-diacylglycerol that takes place in the endoplasmic reticulum. This second route may supplement this pathway. All membrane-localized enzymes are coloured dark green in the image. First, dihydroxyacetone phosphate (or glycerone phosphate) from glycolysis is used by the cytosolic enzyme glycerol-3-phosphate dehydrogenase [NAD(+)] to synthesize sn-glycerol 3-phosphate. Second, the mitochondrial outer membrane enzyme glycerol-3-phosphate acyltransferase esterifies an acyl-group to the sn-1 position of sn-glycerol 3-phosphate to form 1-acyl-sn-glycerol 3-phosphate (lysophosphatidic acid or LPA). Third, the enzyme 1-acyl-sn-glycerol-3-phosphate acyltransferase converts LPA into phosphatidic acid (PA or 1,2-diacyl-sn-glycerol 3-phosphate) by esterifying an acyl-group to the sn-2 position of the glycerol backbone. PA is then transferred to the inner mitochondrial membrane to continue cardiolipin synthesis. Fourth, magnesium-dependent phosphatidate cytidylyltransferase catalyzes the conversion of PA into CDP-diacylglycerol. Fifth, CDP-diacylglycerol--glycerol-3-phosphate 3-phosphatidyltransferase synthesizes phosphatidylglycerophosphate (PGP). Sixth, phosphatidylglycerophosphatase and protein-tyrosine phosphatase dephosphorylates PGP to form phosphatidylglycerol (PG). Last, cardiolipin synthase catalyzes the synthesis of cardiolipin by transferring a phosphatidyl group from a second CDP-diacylglycerol to PG. It requires a divalent metal cation cofactor.

References
PMID 16678169, PMID 21173190, PMID 22409430, PMID 18238778, PMID 24549054, PMID 7772607, PMID 14702039, PMID 17974005